One subsystem of SRR9275315.asm1 (Gibbons-Lab/2021_microbiome_course_data), a genome-scale metabolic model of an organism or community that the file does not name: 4 reactions and 8 genes.
The model file names no subsystems; reactions are grouped by the subsystem or pathway that their identifiers have in BiGG, VMH, KEGG or MetaCyc, so a group may be only a fragment of its pathway.

- Dodecanoyl-ACP (n-C12:0ACP) + 2 H+ + Malonyl-[acyl-carrier protein] + NADPH => Acyl carrier protein + CO2 + H2O + NADP+ + Cis-tetradec-7-enoyl-[acyl-carrier protein] (n-C14:1) in the cytosol. Fatty acid biosynthesis (n-C14:1), encoded by (k141_162_18 and k141_283_32 and k141_290_26 and k141_69_1 and k141_78_30) or (k141_162_18 and k141_290_26 and k141_310_101 and k141_69_1 and k141_78_30).
- Acetyl-CoA + 23 H+ + 8 Malonyl CoA + 16 NADPH => 8 CO2 + 9 CoA + 7 H2O + 16 NADP+ + Octadecanoate (n-C18:0) in the cytosol. B-ketoacyl synthetase (octadecanoate) (EC 2.3.1.41), encoded by (k141_283_32 and k141_290_26 and k141_346_86 and k141_78_30) or (k141_147_4 and k141_162_18 and k141_283_32 and k141_290_26 and k141_78_30).
- Acetyl-CoA + 22 H+ + 8 Malonyl CoA + 15 NADPH => 8 CO2 + 9 CoA + 7 H2O + 15 NADP+ + Octadecenoate (n-C18:1) in the cytosol. B-ketoacyl synthetase (n-C18:1), encoded by (k141_283_32 and k141_290_26 and k141_346_86 and k141_78_30) or (k141_147_4 and k141_162_18 and k141_283_32 and k141_290_26 and k141_78_30).
- Acetyl-CoA + 19 H+ + 7 Malonyl CoA + 13 NADPH => 7 CO2 + 8 CoA + 6 H2O + Hexadecenoate (n-C16:1) + 13 NADP+ in the cytosol. B-ketoacyl synthetase (n-C16:1), encoded by (k141_283_32 and k141_290_26 and k141_346_86 and k141_78_30) or (k141_147_4 and k141_162_18 and k141_283_32 and k141_290_26 and k141_78_30).

Genes: k141_162_18, k141_283_32, k141_290_26, k141_69_1, k141_78_30, k141_310_101, k141_346_86, k141_147_4

Subsystem: Fatty acid synthesis